One subsystem of SRR9206035.asm1 (Gibbons-Lab/2021_microbiome_course_data), a genome-scale metabolic model of an organism or community that the file does not name: 17 reactions and 5 genes.
The model file names no subsystems; reactions are grouped by the subsystem or pathway that their identifiers have in BiGG, VMH, KEGG or MetaCyc, so a group may be only a fragment of its pathway.

1. DATP:cytidine 5'-phosphotransferase, EC 2.7.1.48
   Cytidine + DATP => CMP + DADP + H+  (cytosol)
   Genes: k141_25_197
   KEGG R01548; MetaNetX MNXR97172

2. DATP:uridine 5'-phosphotransferase, EC 2.7.1.48
   DATP + Uridine => DADP + H+ + UMP  (cytosol)
   Genes: k141_25_197
   KEGG R01549; MetaNetX MNXR97177

3. DCMP deaminase, EC 3.5.4.12
   DCMP + H2O + H+ => DUMP + Ammonium  (cytosol)
   Genes: k141_33_109
   Rhea 22924, 22925; KEGG R01663; MetaNetX MNXR97185

4. DCTP:cytidine 5'-phosphotransferase, EC 2.7.1.48
   Cytidine + DCTP => CMP + DCDP + H+  (cytosol)
   Genes: k141_25_197
   KEGG R02371; MetaNetX MNXR97200

5. DCTP:uridine 5'-phosphotransferase, EC 2.7.1.48
   DCTP + Uridine => DCDP + H+ + UMP  (cytosol)
   Genes: k141_25_197
   KEGG R02327; MetaNetX MNXR97206

6. DGTP:cytidine 5'-phosphotransferase, EC 2.7.1.48
   Cytidine + DGTP => CMP + DGDP + H+  (cytosol)
   Genes: k141_25_197
   KEGG R02091; MetaNetX MNXR97326

7. DGTP:uridine 5'-phosphotransferase, EC 2.7.1.48
   DGTP + Uridine => DGDP + H+ + UMP  (cytosol)
   Genes: k141_25_197
   KEGG R01880; MetaNetX MNXR97351

8. Dihydropyrimidinase, EC 3.5.2.2
   5,6-dihydrouracil + H2O => N-Carbamoyl-beta-alanine + H+  (cytosol)
   Genes: k141_22_45
   Rhea 16121, 16122; KEGG R02269; MetaNetX MNXR97432

9. DTTP:cytidine 5'-phosphotransferase, EC 2.7.1.48
   Cytidine + DTTP => CMP + DTDP + H+  (cytosol)
   Genes: k141_25_197
   KEGG R02096; MetaNetX MNXR97808

10. DTTP:uridine 5'-phosphotransferase, EC 2.7.1.48
   DTTP + Uridine => DTDP + H+ + UMP  (cytosol)
   Genes: k141_25_197
   KEGG R02097; MetaNetX MNXR97811

11. DUTP:cytidine 5'-phosphotransferase, EC 2.7.1.48
   Cytidine + DUTP <=> CMP + DUDP + H+  (cytosol)
   Genes: k141_25_197
   KEGG R02372; MetaNetX MNXR97821

12. DUTP:uridine 5'-phosphotransferase, EC 2.7.1.48
   DUTP + Uridine => DUDP + H+ + UMP  (cytosol)
   Genes: k141_25_197
   KEGG R02332; MetaNetX MNXR97823

13. UTP:cytidine 5'-phosphotransferase, EC 2.7.1.48
   Cytidine + UTP => CMP + H+ + UDP  (cytosol)
   Genes: k141_25_197
   KEGG R00516; MetaNetX MNXR105173

14. UTP:uridine 5'-phosphotransferase, EC 2.7.1.48
   Uridine + UTP => H+ + UDP + UMP  (cytosol)
   Genes: k141_25_197
   KEGG R00967; MetaNetX MNXR105177

15. ITP:cytidine 5'-phosphotransferase, EC 2.7.1.48
   Cytidine + ITP => CMP + H+ + IDP  (cytosol)
   Genes: k141_25_197 or k141_45_32
   KEGG R00962; MetaNetX MNXR100885

16. Pyruvate kinase(5), EC 2.7.1.40
   H+ + IDP + Phosphoenolpyruvate => ITP + Pyruvate  (cytosol)
   Genes: k141_10_57
   KEGG R00724; MetaNetX MNXR103374

17. Uridine kinase (ITP:Uridine), EC 2.7.1.48
   ITP + Uridine => H+ + IDP + UMP  (cytosol)
   Genes: k141_25_197 or k141_45_32
   KEGG R00970; MetaNetX MNXR105164

Genes: k141_25_197, k141_33_109, k141_22_45, k141_45_32, k141_10_57

Subsystem: Pyrimidine metabolism